Fatty acid biosynthesis - Actinoplanes sp. N902-109
KEGG pathway actn00061
Organism: Actinoplanes sp. N902-109 (Prokaryotes > Bacteria > Actinomycetota > Actinoplanes)
The steps and any description are KEGG's general ones. This genome's genes are matched to them by orthology.
Class: Metabolism > Lipid metabolism

[Fatty acid biosynthesis, initiation (module M00082, partly present)]
(1) Acetyl-CoA <=> Malonyl-CoA. ATP + Acetyl-CoA + HCO3- <=> ADP + Orthophosphate + Malonyl-CoA (R00742, EC 6.4.1.2). Catalysed by acetyl-CoA carboxylase, biotin carboxylase subunit: L083_3100, L083_0034; acetyl-CoA carboxylase biotin carboxyl carrier protein: L083_3101, L083_7221; acetyl-CoA/propionyl-CoA/long-chain acyl-CoA carboxylase, biotin carboxylase, biotin carboxyl carrier protein: L083_7486.
(2) Malonyl-CoA => Malonyl-[acyl-carrier protein]. Malonyl-CoA + Acyl-carrier protein <=> CoA + Malonyl-[acyl-carrier protein] (R01626, EC 2.3.1.39). Catalysed by [acyl-carrier-protein] S-malonyltransferase: fabD (L083_1762).
(3) From the substrate of step 1: Acetyl-CoA => Acetyl-[acyl-carrier protein]. Reaction R01624. No gene is listed for this step.
(4) Acetyl-[acyl-carrier protein] + Malonyl-[acyl-carrier protein] => Acetoacetyl-[acp]. Acetyl-[acyl-carrier protein] + Malonyl-[acyl-carrier protein] <=> Acetoacetyl-[acp] + CO2 + Acyl-carrier protein (R04355, EC 2.3.1.179). Catalysed by 3-oxoacyl-[acyl-carrier-protein] synthase II: L083_2836, L083_2871, L083_1759.
  Alternative to steps 3-4: Acetyl-CoA + Malonyl-[acyl-carrier protein] => Acetoacetyl-[acp]. Acetyl-CoA + Malonyl-[acyl-carrier protein] <=> Acetoacetyl-[acp] + CoA + CO2 (R10707, EC 2.3.1.180). Catalysed by 3-oxoacyl-[acyl-carrier-protein] synthase III: L083_2464, fabH (L083_1761), L083_2323, L083_3024.

[Further reactions]
  Acetoacetyl-[acp] <=> (3R)-3-Hydroxybutanoyl-[acyl-carrier protein]. (3R)-3-Hydroxybutanoyl-[acyl-carrier protein] + NADP+ <=> Acetoacetyl-[acp] + NADPH + H+ (R04533, EC 1.1.1.100). Catalysed by 3-oxoacyl-[acyl-carrier protein] reductase: L083_3105, L083_3128, L083_2214, L083_0620, L083_3764, fabG (L083_0670), L083_0235, L083_2739, L083_3003, L083_7161, L083_5711, L083_7149, L083_6393, L083_7610, L083_1587.
  Butyryl-[acp] + Malonyl-[acyl-carrier protein] => 3-Oxohexanoyl-[acp]. Butyryl-[acp] + Malonyl-[acyl-carrier protein] <=> 3-Oxohexanoyl-[acp] + CO2 + Acyl-carrier protein (R04952, EC 2.3.1.179). Catalysed by 3-oxoacyl-[acyl-carrier-protein] synthase II: L083_2836, L083_2871, L083_1759.
  3-Oxohexanoyl-[acp] <=> (3R)-3-Hydroxyhexanoyl-[acyl-carrier protein]. (3R)-3-Hydroxyhexanoyl-[acyl-carrier protein] + NADP+ <=> 3-Oxohexanoyl-[acp] + NADPH + H+ (R04953, EC 1.1.1.100). Catalysed by 3-oxoacyl-[acyl-carrier protein] reductase: L083_3105, L083_3128, L083_2214, L083_0620, L083_3764, fabG, L083_0235, L083_2739, L083_3003, L083_7161, L083_5711, L083_7149, L083_6393, L083_7610, L083_1587.
  Hexanoyl-[acp] + Malonyl-[acyl-carrier protein] => 3-Oxooctanoyl-[acp]. Hexanoyl-[acp] + Malonyl-[acyl-carrier protein] <=> 3-Oxooctanoyl-[acp] + CO2 + Acyl-carrier protein (R04957, EC 2.3.1.179). Catalysed by 3-oxoacyl-[acyl-carrier-protein] synthase II: L083_2836, L083_2871, L083_1759.
  3-Oxooctanoyl-[acp] <=> (3R)-3-Hydroxyoctanoyl-[acyl-carrier protein]. (3R)-3-Hydroxyoctanoyl-[acyl-carrier protein] + NADP+ <=> 3-Oxooctanoyl-[acp] + NADPH + H+ (R04536, EC 1.1.1.100). Catalysed by 3-oxoacyl-[acyl-carrier protein] reductase: L083_3105, L083_3128, L083_2214, L083_0620, L083_3764, fabG, L083_0235, L083_2739, L083_3003, L083_7161, L083_5711, L083_7149, L083_6393, L083_7610, L083_1587.
  Octanoyl-[acp] + Malonyl-[acyl-carrier protein] => 3-Oxodecanoyl-[acp]. Octanoyl-[acp] + Malonyl-[acyl-carrier protein] <=> 3-Oxodecanoyl-[acp] + CO2 + Acyl-carrier protein (R04960, EC 2.3.1.179). Catalysed by 3-oxoacyl-[acyl-carrier-protein] synthase II: L083_2836, L083_2871, L083_1759.
  3-Oxodecanoyl-[acp] <=> (3R)-3-Hydroxydecanoyl-[acyl-carrier protein]. (3R)-3-Hydroxydecanoyl-[acyl-carrier protein] + NADP+ <=> 3-Oxodecanoyl-[acp] + NADPH (R04534, EC 1.1.1.100). Catalysed by 3-oxoacyl-[acyl-carrier protein] reductase: L083_3105, L083_3128, L083_2214, L083_0620, L083_3764, fabG, L083_0235, L083_2739, L083_3003, L083_7161, L083_5711, L083_7149, L083_6393, L083_7610, L083_1587.
  Decanoyl-[acp] + Malonyl-[acyl-carrier protein] => 3-Oxododecanoyl-[acp]. Decanoyl-[acp] + Malonyl-[acyl-carrier protein] <=> 3-Oxododecanoyl-[acp] + CO2 + Acyl-carrier protein (R04963, EC 2.3.1.179). Catalysed by 3-oxoacyl-[acyl-carrier-protein] synthase II: L083_2836, L083_2871, L083_1759.
  3-Oxododecanoyl-[acp] <=> (3R)-3-Hydroxydodecanoyl-[acyl-carrier protein]. (3R)-3-Hydroxydodecanoyl-[acyl-carrier protein] + NADP+ <=> 3-Oxododecanoyl-[acp] + NADPH + H+ (R04964, EC 1.1.1.100). Catalysed by 3-oxoacyl-[acyl-carrier protein] reductase: L083_3105, L083_3128, L083_2214, L083_0620, L083_3764, fabG, L083_0235, L083_2739, L083_3003, L083_7161, L083_5711, L083_7149, L083_6393, L083_7610, L083_1587.
  Dodecanoyl-[acyl-carrier protein] + Malonyl-[acyl-carrier protein] => 3-Oxotetradecanoyl-[acp]. Dodecanoyl-[acyl-carrier protein] + Malonyl-[acyl-carrier protein] <=> 3-Oxotetradecanoyl-[acp] + CO2 + Acyl-carrier protein (R04726, EC 2.3.1.179). Catalysed by 3-oxoacyl-[acyl-carrier-protein] synthase II: L083_2836, L083_2871, L083_1759.
  3-Oxotetradecanoyl-[acp] <=> (3R)-3-Hydroxytetradecanoyl-[acyl-carrier protein]. (3R)-3-Hydroxytetradecanoyl-[acyl-carrier protein] + NADP+ <=> 3-Oxotetradecanoyl-[acp] + NADPH + H+ (R04566, EC 1.1.1.100). Catalysed by 3-oxoacyl-[acyl-carrier protein] reductase: L083_3105, L083_3128, L083_2214, L083_0620, L083_3764, fabG, L083_0235, L083_2739, L083_3003, L083_7161, L083_5711, L083_7149, L083_6393, L083_7610, L083_1587.
  Tetradecanoyl-[acp] + Malonyl-[acyl-carrier protein] => 3-Oxohexadecanoyl-[acp]. Tetradecanoyl-[acp] + Malonyl-[acyl-carrier protein] <=> 3-Oxohexadecanoyl-[acp] + CO2 + Acyl-carrier protein (R04968, EC 2.3.1.179). Catalysed by 3-oxoacyl-[acyl-carrier-protein] synthase II: L083_2836, L083_2871, L083_1759.
  3-Oxohexadecanoyl-[acp] <=> (3R)-3-Hydroxypalmitoyl-[acyl-carrier protein]. (3R)-3-Hydroxypalmitoyl-[acyl-carrier protein] + NADP+ <=> 3-Oxohexadecanoyl-[acp] + NADPH + H+ (R04543, EC 1.1.1.100). Catalysed by 3-oxoacyl-[acyl-carrier protein] reductase: L083_3105, L083_3128, L083_2214, L083_0620, L083_3764, fabG, L083_0235, L083_2739, L083_3003, L083_7161, L083_5711, L083_7149, L083_6393, L083_7610, L083_1587.
  Hexadecanoic acid => Palmitoyl-CoA. ATP + Hexadecanoic acid + CoA <=> AMP + Palmitoyl-CoA + Diphosphate (R01280, EC 6.2.1.3). Catalysed by long-chain-fatty-acid---CoA ligase: L083_2052, yhfL (L083_5036), L083_5643, L083_7405, L083_7651.
  Acyl-[acyl-carrier protein] + Malonyl-[acyl-carrier protein] => 3-Oxoacyl-[acyl-carrier protein]. Acyl-[acyl-carrier protein] + Malonyl-[acyl-carrier protein] <=> 3-Oxoacyl-[acyl-carrier protein] + CO2 + Acyl-carrier protein (R02768, EC 2.3.1.179). Catalysed by 3-oxoacyl-[acyl-carrier-protein] synthase II: L083_2836, L083_2871, L083_1759.
  3-Oxoacyl-[acyl-carrier protein] <=> (3R)-3-Hydroxyacyl-[acyl-carrier protein]. (3R)-3-Hydroxyacyl-[acyl-carrier protein] + NADP+ <=> 3-Oxoacyl-[acyl-carrier protein] + NADPH + H+ (R02767, EC 1.1.1.100). Catalysed by 3-oxoacyl-[acyl-carrier protein] reductase: L083_3105, L083_3128, L083_2214, L083_0620, L083_3764, fabG, L083_0235, L083_2739, L083_3003, L083_7161, L083_5711, L083_7149, L083_6393, L083_7610, L083_1587.
  Hexadecanoyl-[acp] + Malonyl-[acyl-carrier protein] => 3-Oxostearoyl-[acp]. Hexadecanoyl-[acp] + Malonyl-[acyl-carrier protein] <=> 3-Oxostearoyl-[acp] + Acyl-carrier protein + CO2 (R07762, EC 2.3.1.179). Catalysed by 3-oxoacyl-[acyl-carrier-protein] synthase II: L083_2836, L083_2871, L083_1759.
  3-Oxostearoyl-[acp] <=> (3R)-3-Hydroxyoctadecanoyl-[acyl-carrier protein]. 3-Oxostearoyl-[acp] + NADPH + H+ <=> (3R)-3-Hydroxyoctadecanoyl-[acyl-carrier protein] + NADP+ (R07763, EC 1.1.1.100). Catalysed by 3-oxoacyl-[acyl-carrier protein] reductase: L083_3105, L083_3128, L083_2214, L083_0620, L083_3764, fabG, L083_0235, L083_2739, L083_3003, L083_7161, L083_5711, L083_7149, L083_6393, L083_7610, L083_1587.
  Long-chain fatty acid => Long-chain acyl-CoA. ATP + Long-chain fatty acid + CoA <=> AMP + Diphosphate + Long-chain acyl-CoA (R00390, EC 6.2.1.3). Catalysed by long-chain-fatty-acid---CoA ligase: L083_2052, yhfL, L083_5643, L083_7405, L083_7651.

[Other genes on the map]
  L083_1760: acyl carrier protein [K02078]
  L083_0233: non-ribosomal peptide synthase [K02078]
  L083_7554: hypothetical protein [K02078]
  L083_2324: putative acyl carrier protein [K02078]
  L083_2867: pyridoxal-dependent decarboxylase [K02078]

[Modules complete in this genome]
  beta-Oxidation, acyl-CoA synthesis (M00086)
